A KEGG organism pathway
Organism: Salmonella enterica subsp. enterica serovar Enteritidis EC20090531 (Prokaryotes > Bacteria > Enterobacteria > Salmonella)
The steps and any description are KEGG's general ones. This genome's genes are matched to them by orthology.

[Reactions]
Propenoyl-CoA <=> 3-Hydroxypropionyl-CoA. 3-Hydroxypropionyl-CoA <=> Propenoyl-CoA + H2O (R03045, EC 4.2.1.17). Catalysed by 3-hydroxyacyl-CoA dehydrogenase / enoyl-CoA hydratase / 3-hydroxybutyryl-CoA epimerase: fadJ (AU40_13425); 3-hydroxyacyl-CoA dehydrogenase / enoyl-CoA hydratase / 3-hydroxybutyryl-CoA epimerase / enoyl-CoA isomerase: fadB (AU40_21785).
Oxaloacetate + Propanoyl-CoA <=> 2-Methylcitrate. 2-Methylcitrate + CoA <=> Propanoyl-CoA + Oxaloacetate + H2O (R00931, EC 2.3.3.5). Catalysed by 2-methylcitrate synthase: AU40_01995.
2-Methylcitrate => (Z)-But-2-ene-1,2,3-tricarboxylate. 2-Methylcitrate <=> (Z)-But-2-ene-1,2,3-tricarboxylate + H2O (R04424, EC 4.2.1.79). Catalysed by 2-methylcitrate dehydratase: prpD (AU40_02000).
(Z)-But-2-ene-1,2,3-tricarboxylate <=> (2S,3R)-3-Hydroxybutane-1,2,3-tricarboxylate. (2S,3R)-3-Hydroxybutane-1,2,3-tricarboxylate <=> (Z)-But-2-ene-1,2,3-tricarboxylate + H2O (R04425, EC 4.2.1.99). Catalysed by aconitate hydratase 2 / 2-methylisocitrate dehydratase: AU40_00950; aconitate hydratase A / 2-methylisocitrate dehydratase: AU40_07680.
(2S,3R)-3-Hydroxybutane-1,2,3-tricarboxylate <=> Succinate. (2S,3R)-3-Hydroxybutane-1,2,3-tricarboxylate <=> Pyruvate + Succinate (R00409, EC 4.1.3.30). Catalysed by isocitrate/methylisocitrate lyase: AU40_22960; methylisocitrate lyase: prpB (AU40_01990).
Propanoyl-CoA <=> Propionyladenylate. Propionyladenylate + CoA <=> AMP + Propanoyl-CoA (R00926, EC 6.2.1.1, 6.2.1.17). Catalysed by acetyl-CoA synthetase: AU40_23380; propionyl-CoA synthetase: prpE (AU40_02005).
Propionyladenylate <=> Propanoate. ATP + Propanoate <=> Diphosphate + Propionyladenylate (R01354, EC 6.2.1.1, 6.2.1.17). Catalysed by acetyl-CoA synthetase: AU40_23380; propionyl-CoA synthetase: prpE.
Propanoyl phosphate <=> Propanoyl-CoA. Propanoyl-CoA + Orthophosphate <=> Propanoyl phosphate + CoA (R00921, EC 2.3.1.222, 2.3.1.8). Catalysed by phosphate acetyltransferase: AU40_13150; phosphate propanoyltransferase: AU40_11575.
2-Oxobutanoate <=> Propanoyl-CoA. 2-Oxobutanoate + CoA <=> Propanoyl-CoA + Formate (R06987, EC 2.3.1.54). Catalysed by formate C-acetyltransferase: AU40_05060, AU40_17680.
Enzyme N6-(dihydrolipoyl)lysine => Enzyme N6-(lipoyl)lysine. Enzyme N6-(dihydrolipoyl)lysine + NAD+ <=> Enzyme N6-(lipoyl)lysine + NADH + H+ (R07618, EC 1.8.1.4). Catalysed by dihydrolipoyl dehydrogenase: AU40_00920.
Propanoate <=> Propanoyl phosphate. ATP + Propanoate <=> ADP + Propanoyl phosphate (R01353, EC 2.7.2.1, 2.7.2.15). Catalysed by acetate kinase: AU40_13145; propionate kinase: AU40_17685; propionate kinase: AU40_11625.
Propenoyl-CoA => Propanoyl-CoA. Propanoyl-CoA + NADP+ <=> Propenoyl-CoA + NADPH + H+ (R00919, EC 1.3.1.-). Catalysed by acrylyl-CoA reductase (NADPH): AU40_18425.
beta-Alanine <=> 3-Oxopropanoate. beta-Alanine + 2-Oxoglutarate <=> 3-Oxopropanoate + L-Glutamate (R00908, EC 2.6.1.19). Catalysed by 4-aminobutyrate aminotransferase / (S)-3-amino-2-methylpropionate transaminase / 5-aminovalerate transaminase: AU40_15065.
Acetyl-CoA => Malonyl-CoA. ATP + Acetyl-CoA + HCO3- <=> ADP + Orthophosphate + Malonyl-CoA (R00742, EC 6.4.1.2). Catalysed by acetyl-CoA carboxylase, biotin carboxylase subunit: AU40_18455; acetyl-CoA carboxylase carboxyl transferase subunit alpha: AU40_01350; acetyl-CoA carboxylase carboxyl transferase subunit beta: AU40_13305; acetyl-CoA carboxylase biotin carboxyl carrier protein: AU40_18450.
Succinate <=> Succinyl-CoA. ATP + Succinate + CoA <=> ADP + Orthophosphate + Succinyl-CoA (R00405, EC 6.2.1.5). Catalysed by succinyl-CoA synthetase alpha subunit: AU40_03950; succinyl-CoA synthetase beta subunit: sucC (AU40_03945).
Glycerone phosphate => Methylglyoxal. Glycerone phosphate <=> Methylglyoxal + Orthophosphate (R01016, EC 4.2.3.3). Catalysed by methylglyoxal synthase: mgsA (AU40_05450).
Methylglyoxal => Hydroxyacetone. Methylglyoxal + NADPH + H+ <=> Hydroxyacetone + NADP+ (R02528, EC 1.1.1.-). Catalysed by NADP-dependent alcohol dehydrogenase: AU40_17230.
Hydroxyacetone => Propane-1,2-diol. Propane-1,2-diol + NAD+ <=> Hydroxyacetone + NADH + H+ (R10717, EC 1.1.1.6). Catalysed by glycerol dehydrogenase: gldA (AU40_19275), gldA (AU40_22545).
Propane-1,2-diol <=> (S)-Lactaldehyde. Propane-1,2-diol + NAD+ <=> (S)-Lactaldehyde + NADH + H+ (R02257, EC 1.1.1.77). Catalysed by lactaldehyde reductase: AU40_16110.
Methylglyoxal => Hydroxyacetone. Methylglyoxal + NADH + H+ <=> Hydroxyacetone + NAD+ (R10718, EC 1.1.1.-). Catalysed by methylglyoxal reductase: AU40_10135.
(S)-Lactaldehyde <=> Methylglyoxal. (S)-Lactaldehyde + NAD+ <=> Methylglyoxal + NADH + H+ (R10715, EC 1.1.1.6). Catalysed by glycerol dehydrogenase: gldA.
Propane-1,2-diol => Propanal. Propane-1,2-diol <=> Propanal + H2O (R02376, EC 4.2.1.28). Catalysed by propanediol dehydratase large subunit: pduC (AU40_11540); propanediol dehydratase medium subunit: pduD (AU40_11545); propanediol dehydratase small subunit: pduE (AU40_11550).
Propanal => Propane-1-ol. Propane-1-ol + NAD+ <=> Propanal + NADH + H+ (R02377, EC 1.1.1.202). Catalysed by 1-propanol dehydrogenase: AU40_11600.
Propanal => Propanoyl-CoA. Propanal + NAD+ + CoA <=> Propanoyl-CoA + NADH + H+ (R09097, EC 1.2.1.87). Catalysed by propionaldehyde dehydrogenase: AU40_11595.

This pathway is Propanoate metabolism - Salmonella enterica subsp. enterica serovar Enteritidis EC20090531.
KEGG pathway senq00640
Class: Metabolism > Carbohydrate metabolism

[Modules complete in this genome]
Methylcitrate cycle (M00982)
